Cardiolipin Biosynthesis CL(i-12:0/a-15:0/a-15:0/22:0) (SMP0591778)

Organism: Rattus norvegicus
Category: Metabolite Pathway / Metabolic
Propagated by homology from SMP0362580

Summary
Cardiolipin (CL) is an important component of the inner mitochondrial membrane where it constitutes about 20% of the total lipid composition. It is essential for the optimal function of numerous enzymes that are involved in mitochondrial energy metabolism (Wikipedia). Cardiolipin biosynthesis occurs mainly in the mitochondria, but there also exists an alternative synthesis route for CDP-diacylglycerol that takes place in the endoplasmic reticulum. This second route may supplement this pathway. All membrane-localized enzymes are coloured dark green in the image. First, dihydroxyacetone phosphate (or glycerone phosphate) from glycolysis is used by the cytosolic enzyme glycerol-3-phosphate dehydrogenase [NAD(+)] to synthesize sn-glycerol 3-phosphate. Second, the mitochondrial outer membrane enzyme glycerol-3-phosphate acyltransferase esterifies an acyl-group to the sn-1 position of sn-glycerol 3-phosphate to form 1-acyl-sn-glycerol 3-phosphate (lysophosphatidic acid or LPA). Third, the enzyme 1-acyl-sn-glycerol-3-phosphate acyltransferase converts LPA into phosphatidic acid (PA or 1,2-diacyl-sn-glycerol 3-phosphate) by esterifying an acyl-group to the sn-2 position of the glycerol backbone. PA is then transferred to the inner mitochondrial membrane to continue cardiolipin synthesis. Fourth, magnesium-dependent phosphatidate cytidylyltransferase catalyzes the conversion of PA into CDP-diacylglycerol. Fifth, CDP-diacylglycerol--glycerol-3-phosphate 3-phosphatidyltransferase synthesizes phosphatidylglycerophosphate (PGP). Sixth, phosphatidylglycerophosphatase and protein-tyrosine phosphatase dephosphorylates PGP to form phosphatidylglycerol (PG). Last, cardiolipin synthase catalyzes the synthesis of cardiolipin by transferring a phosphatidyl group from a second CDP-diacylglycerol to PG. It requires a divalent metal cation cofactor.

References
PMID 15057822, PMID 22673903, PMID 15489334, PMID 15632090